One subsystem of EMBL GEMs Klebsiella aerogenes KCTC 2190, a genome-scale metabolic model of Klebsiella aerogenes KCTC 2190: 6 reactions and 3 genes.
The model file names no subsystems; reactions are grouped by the subsystem or pathway that their identifiers have in BiGG, VMH, KEGG or MetaCyc, so a group may be only a fragment of its pathway.

1. Aldehyde dehydrogenase  propanal  NAD
   H2O + Nicotinamide adenine dinucleotide + Propanal -> 2 H+ + Nicotinamide adenine dinucleotide - reduced + Propionate (n-C3:0)  (cytosol)
   Genes: YP_004592876.1

2. Aldehyde dehydrogenase  aminoacetaldehyde  NAD
   H2O + Nicotinamide adenine dinucleotide + Aminoacetaldehyde -> Glycine + H+ + Nicotinamide adenine dinucleotide - reduced  (cytosol)
   Genes: YP_004592876.1

3. Beta glucosidase  cellobiose, EC 3.2.1.21, 3.2.1.74
   H2O + Cellobiose -> 2 D-Glucose  (extracellular space)
   Genes: YP_004594945.1

4. Beta glucosidase  methyl alpha D glucoside, EC 3.2.1.21
   H2O + Alpha Methyl D glucoside -> D-Glucose + Methanol  (extracellular space)
   Genes: YP_004594945.1

5. Beta glucosidase, EC 3.2.1.21
   H2O + Beta Methylglucoside -> D-Glucose + Methanol  (extracellular space)
   Genes: YP_004594945.1

6. FORAMD, EC 3.5.1.49
   H2O + Formamide -> Formate + Ammonium  (cytosol)
   Genes: YP_004594019.1

Genes: YP_004592876.1, YP_004594945.1, YP_004594019.1

Subsystem: Carbohydrates and related molecules